Path2Models BMID000000142720: Glutathione metabolism
Organism: Candidatus Carsonella ruddii HC isolate Thao2000
1 reaction and 1 gene.
The model assigns no subsystems; reactions are grouped by the KEGG pathway of their KEGG reaction, so a group may be only a fragment of its pathway. Arrows are two-way because the pipeline did not curate directions.

1. 6-phospho-D-gluconate:NADP+ 2-oxidoreductase (decarboxylating), EC 1.1.1.-, 1.1.1.44
   CO(2) + D-ribulose 5-phosphate(2-) + NADPH ⇌ 6-phosphonatooxy-D-gluconate + NADP(+)  (intracellular)
   Genes: A353_RS00205
   KEGG R01528